A KEGG organism pathway
Organism: Neisseria meningitidis G2136 (serogroup B) (Prokaryotes > Bacteria > Betaproteobacteria > Neisseria)
The steps and any description are KEGG's general ones. This genome's genes are matched to them by orthology.

[Interactions and regulation (reference wiring, genes placed by orthology)]
Nitrate/Nitrite is linked to NMBG2136_1129 [narX] (relation type not given).
NMBG2136_1129 [narX] activates NMBG2136_1130 [narL] by phosphorylation.
glnD activates NMBG2136_1887 [glnB].
Nitrogen is linked to NMBG2136_0108 [ntrY] (relation type not given).
NMBG2136_0108 [ntrY] activates NMBG2136_0109 [ntrX] by phosphorylation.
NMBG2136_0219 [rpoN] induces expression of NMBG2136_0026 [pilA] group (NMBG2136_0026 [pilA], NMBG2136_0027 [pilA], NMBG2136_0028 [pilA], NMBG2136_0216 [pilA]).

[Genes]
NMBG2136_0026: type IV pilus assembly protein PilA [K02650]
NMBG2136_0027: type IV pilus assembly protein PilA [K02650]
NMBG2136_0028: type IV pilus assembly protein PilA [K02650]
NMBG2136_0072: capsule polysaccharide export outer membrane protein CtrA [K01991]
NMBG2136_0108: two-component system, NtrC family, nitrogen regulation sensor histidine kinase NtrY [K13598; EC 2.7.13.3]
NMBG2136_0109: two-component system, NtrC family, nitrogen regulation response regulator NtrX [K13599]
NMBG2136_0216: type IV pilus assembly protein PilA [K02650]
NMBG2136_0219: RNA polymerase sigma-54 factor [K03092]
dnaA (NMBG2136_0318): chromosomal replication initiator protein DnaA [K02313]
NMBG2136_0468: serine protease Do [K04771; EC 3.4.21.107]
glnD (NMBG2136_1089): protein-P-II uridylyltransferase [K00990; EC 2.7.7.59]
NMBG2136_1129: two-component system, NarL family, nitrate/nitrite sensor histidine kinase NarX [K07673; EC 2.7.13.3]
NMBG2136_1130: two-component system, NarL family, nitrate/nitrite response regulator NarL [K07684]
NMBG2136_1174: low molecular weight protein-tyrosine phosphatase [K25307; EC 3.1.3.48]
ccoO (NMBG2136_1596): cytochrome c oxidase, cbb3-type, subunit II [K00405]
ccoN (NMBG2136_1597): cytochrome c oxidase, cbb3-type, subunit I [K00404; EC 7.1.1.9]
NMBG2136_1609: putative type I secretion outer membrane protein, TolC family [K12340]
NMBG2136_1669: zinc D-Ala-D-Ala dipeptidase [K08641; EC 3.4.13.22]
glnA (NMBG2136_1740): glutamine synthetase, type I [K01915; EC 6.3.1.2]
NMBG2136_1887: nitrogen regulatory protein P-II 1 [K04751]
NMBG2136_1952: ubiquinol-cytochrome c reductase cytochrome c1 subunit [K00413]
NMBG2136_1953: ubiquinol-cytochrome c reductase cytochrome b subunit [K00412]
petA (NMBG2136_1954): ubiquinol-cytochrome c reductase, iron-sulfur subunit [K00411; EC 7.1.1.8]

[Compounds on the reference map, across all species]
Oxygen; Orthophosphate; Pyruvate; L-Glutamate; D-Glucose; Manganese; Oxaloacetate; Zinc cation; Succinate; L-Aspartate; L-Glutamine; Copper; Nitrite; D-Glucose 6-phosphate; Fumarate; (S)-Malate; Citrate; Acetoacetate; CO; Potassium cation; Nitrate; Hydrogen; Nickel; Magnesium cation; Ubiquinone; Nitric oxide; L-Noradrenaline; Nitrogen; L-Adrenaline; Menaquinone; L-Fucose; Trimethylamine N-oxide; Bacitracin; Tetrathionate; (3R)-3-Hydroxydodecanoyl-[acyl-carrier protein]; 2-Demethylmenaquinone; Fe-enterobactin; Vancomycin; Lead; Polymyxin B; N-(3-(S)-Hydroxybutyryl)homoserine lactone; 3-Hydroxy-palmitic acid methyl ester; Ramoplanin A2; Colistin sulfate; Fe3+; AI-2; 3',5'-Cyclic diGMP; CAI-1; 12-Methyltetradecanoic acid; cis-11-Methyl-2-dodecenoic acid; AIP-1; CSP; AIP-2; AIP-3; AIP-4; AgrD1 peptide

The pathway described above: Two-component system - Neisseria meningitidis G2136 (serogroup B)
KEGG pathway nmd02020
Class: Environmental Information Processing > Signal transduction

Two-component signal transduction systems enable bacteria to sense, respond, and adapt to changes in their environment or in their intracellular state. Each two-component system consists of a sensor protein-histidine kinase (HK) and a response regulator (RR). In the prototypical two-component pathway, the sensor HK phosphorylates its own conserved His residue in response to a signal(s) in the environment. Subsequently, the phosphoryl group of HK is transferred onto a specific Asp residue on the RR. The activated RR can then effect changes in cellular physiology, often by regulating gene expression. Two-component pathways thus often enable cells to sense and respond to stimuli by inducing changes in transcription.

[Related pathways]
Oxidative phosphorylation; Peptidoglycan biosynthesis; Nitrogen metabolism; Flagellar assembly; Bacterial secretion system
